SRR9275562.asm1 (Gibbons-Lab/2021_microbiome_course_data): Lipids
Organism: an organism or community that the file does not name
3 reactions and 1 gene.
The model file names no subsystems; reactions are grouped by the subsystem or pathway that their identifiers have in BiGG, VMH, KEGG or MetaCyc, so a group may be only a fragment of its pathway.

- 2-Methylprop-2-enoyl-CoA + H2O + H+ <-> S 3 Hydroxyisobutyryl CoA C25H38N7O18P3S in the cytosol. Enoyl CoA hydratase  bacterial (EC 4.2.1.17), no gene assigned.
- 3-Hydroxy-2-methylpropanoate + NAD+ -> H+ + S Methylmalonate semialdehyde + NADH in the cytosol. 3 hydroxyacyl CoA dehydrogenase, no gene assigned.
- Acetyl-CoA + 17 H+ + 6 Malonyl CoA + 12 NADPH -> 6 CO2 + 7 CoA + 5 H2O + 12 NADP+ + Tetradecanoate (n-C14:0) in the cytosol. B-ketoacyl synthetase (n-C14:0) (EC 2.3.1.41), encoded by k141_45_42.